One subsystem of PaL2_transposed_filled_constrained (YahyaFarooqi/AntiGEM), a genome-scale metabolic model of Bacillus subtilis subsp. subtilis str. 168: 9 reactions and 10 genes.
The model file names no subsystems; reactions are grouped by the subsystem or pathway that their identifiers have in BiGG, VMH, KEGG or MetaCyc, so a group may be only a fragment of its pathway.

reaction | equation | compartment | EC | gene rule | PMID
Tetrahydrodipicolinate acetyltransferase | Acetyl-CoA + H2O + 2,3,4,5-Tetrahydrodipicolinate → N Acetyl L 2 amino 6 oxopimelate + CoA | cytosol | 2.3.1.-, 2.3.1.89 | dapH [BSU14180] | -
Acetyl L L diaminopimelate aminotransferase | N Acetyl L 2 amino 6 oxopimelate + L-Glutamate → N6 Acetyl LL 2 6 diaminopimelate + 2-Oxoglutarate | cytosol | - | dapX [BSU14000] | -
N6 acetyl LL 2 6 diaminoheptanedioate amidohydrolase | N6 Acetyl LL 2 6 diaminopimelate + H2O → LL-2,6-Diaminoheptanedioate + Acetate | cytosol | - | dapI [BSU14190] | -
Imidazole glycerol 3 phosphate synthase | L-Glutamine + 5-[(5-phospho-1-deoxyribulos-1-ylamino)methylideneamino]-1-(5-phosphoribosyl)imidazole-4-carboxamide → 5-Amino-1-(5-Phospho-D-ribosyl)imidazole-4-carboxamide + D-erythro-1-(Imidazol-4-yl)glycerol 3-phosphate + L-Glutamate + 2 H+ | cytosol | 4.1.3.-, 2.4.2.- | hisF [BSU34870] | -
Imidazoleglycerol phosphate dehydratase | D-erythro-1-(Imidazol-4-yl)glycerol 3-phosphate + H+ → H2O + 3-(Imidazol-4-yl)-2-oxopropyl phosphate | cytosol | 4.2.1.19 | hisB [BSU34900] | -
Histidinol phosphate transaminase | L-Glutamate + 3-(Imidazol-4-yl)-2-oxopropyl phosphate → 2-Oxoglutarate + H+ + L-Histidinol phosphate | cytosol | 2.6.1.9 | hisH [BSU34890] or hisC [BSU22620] | -
Ornithine transacetylase | N2-Acetyl-L-ornithine + L-Glutamate → N-Acetyl-L-glutamate + L Ornithine | cytosol | 2.3.1.35 | argJ [BSU11200] | -
Ornithine carbamoyltransferase | Carbamoyl phosphate + L Ornithine → L-Citrulline + H+ + Phosphate | cytosol | 2.1.3.3 | argF [BSU11250] | -
Phosphoribosyl AMP cyclohydrolase | H2O + H+ + 1-(5-Phosphoribosyl)-AMP → 1-(5-Phosphoribosyl)-5-[(5-phosphoribosylamino)methylideneamino]imidazole-4-carboxamide | cytosol | 3.5.4.19 | hisIE [BSU34860] | -

Subsystem: Amino acids and related molecules